Pentose and glucuronate interconversions in Lactobacillus reuteri (strain JCM 1112)
Subsystem of Path2Models BMID000000141335, a genome-scale metabolic model of Lactobacillus reuteri (strain JCM 1112). It holds 4 reactions and 7 genes.
The model assigns no subsystems; reactions are grouped by the KEGG pathway of their KEGG reaction, so a group may be only a fragment of its pathway. Arrows are two-way because the pipeline did not curate directions.

- D-xylulose 5-phosphate(2-) <-> D-ribulose 5-phosphate(2-) in the intracellular. D-Ribulose-5-phosphate 3-epimerase (EC 5.1.3.1), encoded by LAR_1100 or MetaCyc_GHNR_1160_MONOMER.
- L-arabinopyranose <-> L-Ribulose in the intracellular. L-Arabinose aldose-ketose-isomerase (EC 5.3.1.4), encoded by LAR_0470.
- D-xylulose 5-phosphate(2-) <-> L-ribulose 5-phosphate(2-) in the intracellular. L-ribulose-5-phosphate 4-epimerase (EC 5.1.3.4), encoded by LAR_0469 or MetaCyc_GHNR_491_MONOMER.
- H(+) + diphosphate(3-) + UDP-D-glucose(2-) <-> H(+) + UTP (3-) + alpha-D-glucose 1-phosphate(2-) in the intracellular. UTP:alpha-D-glucose-1-phosphate uridylyltransferase (EC 2.7.7.9), encoded by LAR_0361 or MetaCyc_GHNR_380_MONOMER.

Genes: LAR_1100, MetaCyc_GHNR_1160_MONOMER, LAR_0470, LAR_0469, MetaCyc_GHNR_491_MONOMER, LAR_0361, MetaCyc_GHNR_380_MONOMER